Cell Envelope Biosynthesis in an organism or community that the file does not name
Subsystem of iAsp (maureencarey/paradigm), a genome-scale metabolic model of an organism or community that the file does not name. It holds 30 reactions and 1 gene.
The model file names no subsystems; reactions are grouped by the subsystem or pathway that their identifiers have in BiGG, VMH, KEGG or MetaCyc, so a group may be only a fragment of its pathway.

1. Acyl-[acyl-carrier-protein] synthetase  (n-C18:1) (AACPS5)
   Acyl carrier protein + ATP + Octadecenoate (n-C18:1) -> AMP + Cis-octadec-11-enoyl-[acyl-carrier protein] (n-C18:1) + Diphosphate  (cytoplasm)

2. Acyl-[acyl-carrier-protein] synthetase  (n-C18:0) (AACPS6), EC 6.2.1.20
   Acyl carrier protein + ATP + Octadecanoate (n-C18:0) -> AMP + Octadecanoyl-ACP (n-C18:0ACP) + Diphosphate  (cytoplasm)

3. Acyl-[acyl-carrier-protein] synthetase  (n-C8:0) (AACPS9), EC 6.2.1.
   Acyl carrier protein + ATP + Octanoate (n-C8:0) -> AMP + Octanoyl-ACP (n-C8:0ACP) + Diphosphate  (cytoplasm)

4. Glucosamine-1-phosphate N-acetyltransferase (G1PACT), EC 2.3.1.157, 2.3.1.4
   Acetyl-CoA + D-Glucosamine 1-phosphate -> N-Acetyl-D-glucosamine 1-phosphate + CoA + H+  (cytoplasm)

5. UDP-N-acetylglucosamine diphosphorylase (UAGDP), EC 2.7.7.23
   N-Acetyl-D-glucosamine 1-phosphate + H+ + UTP -> Diphosphate + UDP-N-acetyl-D-glucosamine  (cytoplasm)

6. Mannose-1-phosphate guanylyltransferase (GDP) (MAN1PT2), EC 2.7.7.22
   GDP + H+ + D-Mannose 1-phosphate -> GDP-D-mannose + Phosphate  (cytoplasm)

7. GDP-D-mannose dehydratase (GMAND), EC 4.2.1.47
   GDP-D-mannose -> GDP-4-dehydro-6-deoxy-D-mannose + H2O  (cytoplasm)

8. GDP-4-dehydro-6-deoxy-D-mannose epimerase (GDMANE), EC 5
   GDP-4-dehydro-6-deoxy-D-mannose -> GDP-4-oxo-L-fucose  (cytoplasm)

9. GDP-4-oxo-L-fucose reductase (GOFUCR), EC 1.1.1.271
   GDP-4-oxo-L-fucose + H+ + NADPH -> GDP-L-fucose + NADP+  (cytoplasm)

10. Acyl-[acyl-carrier-protein] synthetase (n-C14:0) (AACPS1), EC 6.2.1.20
   Acyl carrier protein + ATP + Tetradecanoate (n-C14:0) -> AMP + Myristoyl-ACP (n-C14:0ACP) + Diphosphate  (cytoplasm)

11. Acyl-[acyl-carrier-protein] synthetase  (n-C16:0) (AACPS3), EC 6.2.1.20
   Acyl carrier protein + ATP + Hexadecanoate (n-C16:0) -> AMP + Palmitoyl-ACP (n-C16:0ACP) + Diphosphate  (cytoplasm)

12. Acyl-[acyl-carrier-protein] synthetase  (n-C16:1) (AACPS4)
   Acyl carrier protein + ATP + Hexadecenoate (n-C16:1) -> AMP + Cis-hexadec-9-enoyl-[acyl-carrier protein] (n-C16:1) + Diphosphate  (cytoplasm)

13. Acyl-[acyl-carrier-protein] synthetase  (n-C12:0) (AACPS7), EC 6.2.1.
   Acyl carrier protein + ATP + Dodecanoate (n-C12:0) -> AMP + Dodecanoyl-ACP (n-C12:0ACP) + Diphosphate  (cytoplasm)

14. UTP-glucose-1-phosphate uridylyltransferase (irreversible) (GALUi), EC 2.7.7.9, 2.7.7.64
   D-Glucose 1-phosphate + H+ + UTP -> Diphosphate + UDPglucose  (cytoplasm)

15. UDPglucose 6-dehydrogenase (UDPGD), EC 1.1.1.22
   H2O + 2 NAD+ + UDPglucose -> 3 H+ + 2 NADH + UDP-D-glucuronate  (cytoplasm)

16. Phosphoglucosamine mutase (PGAMT), EC 5.4.2.10
   D-Glucosamine 1-phosphate -> D-Glucosamine 6-phosphate  (cytoplasm)
   Genes: A8A55_2758

17. Acyl-[acyl-carrier-protein] synthetase  (n-C14:1) (AACPS2), EC 6.2.1.20
   Acyl carrier protein + ATP + Tetradecenoate (n-C14:1) -> AMP + Diphosphate + Cis-tetradec-7-enoyl-[acyl-carrier protein] (n-C14:1)  (cytoplasm)

18. Acyl-[acyl-carrier-protein] synthetase  (n-C10:0) (AACPS8), EC 6.2.1.20
   Acyl carrier protein + ATP + Decanoate (n-C10:0) -> AMP + Decanoyl-ACP (n-C10:0ACP) + Diphosphate  (cytoplasm)

19. Glutamine-fructose-6-phosphate transaminase (GF6PTA), EC 2.6.1.16
   D-Fructose 6-phosphate + L-Glutamine -> D-Glucosamine 6-phosphate + L-Glutamate  (cytoplasm)

20. Myo-inositol 1-phosphatase (MI1PP), EC 3.1.3.25
   H2O + 1D-myo-Inositol 1-phosphate -> Myo-Inositol + Phosphate  (cytoplasm)

21. Fatty-acid-CoA ligase (tetradecanoate transport via vectoral Co-A coupling) (FACOAL140t2ppc)
   ATP [cytoplasm] + CoA [cytoplasm] + H+ [extracellular] + Tetradecanoate (n-C14:0) [extracellular] -> AMP [cytoplasm] + H+ [cytoplasm] + Diphosphate [cytoplasm] + Tetradecanoyl-CoA (n-C14:0CoA) [cytoplasm]

22. Fatty-acid-CoA ligase (tetradecenoate transport via vectoral Co-A coupling) (FACOAL141t2ppc)
   ATP [cytoplasm] + CoA [cytoplasm] + H+ [extracellular] + Tetradecenoate (n-C14:1) [extracellular] -> AMP [cytoplasm] + H+ [cytoplasm] + Diphosphate [cytoplasm] + Tetradecenoyl-CoA (n-C14:1CoA) [cytoplasm]

23. Fatty-acid-CoA ligase (hexadecanoate transport via vectoral Co-A coupling) (FACOAL160t2ppc)
   ATP [cytoplasm] + CoA [cytoplasm] + H+ [extracellular] + Hexadecanoate (n-C16:0) [extracellular] -> AMP [cytoplasm] + H+ [cytoplasm] + Palmitoyl-CoA (n-C16:0CoA) [cytoplasm] + Diphosphate [cytoplasm]

24. Fatty-acid-CoA ligase (octadecenoate transport via vectoral Co-A coupling) (FACOAL181t2ppc)
   ATP [cytoplasm] + CoA [cytoplasm] + H+ [extracellular] + Octadecenoate (n-C18:1) [extracellular] -> AMP [cytoplasm] + H+ [cytoplasm] + Octadecenoyl-CoA (n-C18:1CoA) [cytoplasm] + Diphosphate [cytoplasm]

25. Fatty-acid-CoA ligase (hexanoate transport via vectoral Co-A coupling) (FACOAL60t2ppc)
   ATP [cytoplasm] + CoA [cytoplasm] + H+ [extracellular] + Hexanoate (n-C6:0) [extracellular] -> AMP [cytoplasm] + H+ [cytoplasm] + Hexanoyl-CoA (n-C6:0CoA) [cytoplasm] + Diphosphate [cytoplasm]

26. Fatty-acid-CoA ligase (decanoate transport via vectoral Co-A coupling) (FACOAL100t2ppc)
   ATP [cytoplasm] + CoA [cytoplasm] + Decanoate (n-C10:0) [extracellular] + H+ [extracellular] -> AMP [cytoplasm] + Decanoyl-CoA (n-C10:0CoA) [cytoplasm] + H+ [cytoplasm] + Diphosphate [cytoplasm]

27. Fatty-acid-CoA ligase (hexadecenoate transport via vectoral Co-A coupling) (FACOAL161t2ppc)
   ATP [cytoplasm] + CoA [cytoplasm] + H+ [extracellular] + Hexadecenoate (n-C16:1) [extracellular] -> AMP [cytoplasm] + H+ [cytoplasm] + Hexadecenoyl-CoA (n-C16:1CoA) [cytoplasm] + Diphosphate [cytoplasm]

28. Fatty-acid-CoA ligase (octadecanoate transport via vectoral Co-A coupling) (FACOAL180t2ppc)
   ATP [cytoplasm] + CoA [cytoplasm] + H+ [extracellular] + Octadecanoate (n-C18:0) [extracellular] -> AMP [cytoplasm] + H+ [cytoplasm] + Diphosphate [cytoplasm] + Stearoyl-CoA (n-C18:0CoA) [cytoplasm]

29. Fatty-acid-CoA ligase (dodecanoate transport via vectoral Co-A coupling) (FACOAL120t2ppc)
   ATP [cytoplasm] + CoA [cytoplasm] + Dodecanoate (n-C12:0) [extracellular] + H+ [extracellular] -> AMP [cytoplasm] + Dodecanoyl-CoA (n-C12:0CoA) [cytoplasm] + H+ [cytoplasm] + Diphosphate [cytoplasm]

30. Fatty-acid-CoA ligase (octanoate transport via vectoral Co-A coupling) (FACOAL80t2ppc)
   ATP [cytoplasm] + CoA [cytoplasm] + H+ [extracellular] + Octanoate (n-C8:0) [extracellular] -> AMP [cytoplasm] + H+ [cytoplasm] + Octanoyl-CoA (n-C8:0CoA) [cytoplasm] + Diphosphate [cytoplasm]